Cardiolipin Biosynthesis CL(i-12:0/a-21:0/i-12:0/i-16:0) (SMP0050531, PW051439)

Organism: Homo sapiens
Category: Disease

Summary
Cardiolipin (CL) is an important component of the inner mitochondrial membrane where it constitutes about 20% of the total lipid composition. It is essential for the optimal function of numerous enzymes that are involved in mitochondrial energy metabolism. (Wikipedia) Cardiolipin biosynthesis occurs mainly in the mitochondria, but there also exists an alternative synthesis route for CDP-diacylglycerol that takes place in the endoplasmic reticulum. This second route may supplement this pathway. All membrane-localized enzymes are coloured dark green in the image. First, dihydroxyacetone phosphate (or glycerone phosphate) from glycolysis is used by the cytosolic enzyme glycerol-3-phosphate dehydrogenase [NAD(+)] to synthesize sn-glycerol 3-phosphate. Second, the mitochondrial outer membrane enzyme glycerol-3-phosphate acyltransferase esterifies an acyl-group to the sn-1 position of sn-glycerol 3-phosphate to form 1-acyl-sn-glycerol 3-phosphate (lysophosphatidic acid or LPA). Third, the enzyme 1-acyl-sn-glycerol-3-phosphate acyltransferase converts LPA into phosphatidic acid (PA or 1,2-diacyl-sn-glycerol 3-phosphate) by esterifying an acyl-group to the sn-2 position of the glycerol backbone. PA is then transferred to the inner mitochondrial membrane to continue cardiolipin synthesis. Fourth, magnesium-dependent phosphatidate cytidylyltransferase catalyzes the conversion of PA into CDP-diacylglycerol. Fifth, CDP-diacylglycerol--glycerol-3-phosphate 3-phosphatidyltransferase synthesizes phosphatidylglycerophosphate (PGP). Sixth, phosphatidylglycerophosphatase and protein-tyrosine phosphatase dephosphorylates PGP to form phosphatidylglycerol (PG). Last, cardiolipin synthase catalyzes the synthesis of cardiolipin by transferring a phosphatidyl group from a second CDP-diacylglycerol to PG. It requires a divalent metal cation cofactor. Newly synthesized cardiolipins undergo remodeling, a process carried out by the enzyme tafazzin. A mutated tafazzin gene disrupts this post-synthetic remodeling and causes Barth syndrome (BTHS), an X-linked human disease (PMID: 16973164). BTHS patients seem to lack acyl specificity and consequently, many potential cardiolipin species can exist (PMID: 16226238).

Proteins
Phosphatidate cytidylyltransferase 2 (CDS2, O95674); Cardiolipin synthase (CRLS1, Q9UJA2); CDP-diacylglycerol--glycerol-3-phosphate 3-phosphatidyltransferase, mitochondrial (PGS1, Q32NB8); Glycerol-3-phosphate acyltransferase 1, mitochondrial (GPAM, Q9HCL2); Glycerol-3-phosphate dehydrogenase [NAD(+)], cytoplasmic (GPD1, P21695); Phosphatidylglycerophosphatase and protein-tyrosine phosphatase 1 (PTPMT1, Q8WUK0); 1-acyl-sn-glycerol-3-phosphate acyltransferase epsilon (AGPAT5, Q9NUQ2)

Metabolites
Anteisoheneicosanoyl-CoA; CDP-DG(i-12:0/a-21:0); CDP-DG(i-12:0/i-16:0); CL(i-12:0/a-21:0/i-12:0/i-16:0); Coenzyme A; Cytidine monophosphate; Cytidine triphosphate; Dihydroxyacetone phosphate; Glycerol 3-phosphate; Hydrogen Ion; Isododecanoyl-CoA; LPA(i-12:0/0:0); NAD; NADH; PA(i-12:0/a-21:0); PG(i-12:0/a-21:0); PGP(i-12:0/a-21:0); Phosphate; Pyrophosphate; Water

Reactions and transport
1. NADH + Dihydroxyacetone phosphate + Hydrogen Ion => NAD + Glycerol 3-phosphate; enzyme: Glycerol-3-phosphate dehydrogenase [NAD(+)], cytoplasmic (GPD1)
2. Isododecanoyl-CoA + Glycerol 3-phosphate => Coenzyme A + LPA(i-12:0/0:0); enzyme: Glycerol-3-phosphate acyltransferase 1, mitochondrial (GPAM)
3. LPA(i-12:0/0:0) + Anteisoheneicosanoyl-CoA => Coenzyme A + PA(i-12:0/a-21:0); enzyme: 1-acyl-sn-glycerol-3-phosphate acyltransferase epsilon (AGPAT5)
4. Cytidine triphosphate + PA(i-12:0/a-21:0) => CDP-DG(i-12:0/a-21:0) + Pyrophosphate; enzyme: Phosphatidate cytidylyltransferase 2 (CDS2); EC 2.7.7.41
5. CDP-DG(i-12:0/a-21:0) + Glycerol 3-phosphate => Cytidine monophosphate + PGP(i-12:0/a-21:0); enzyme: CDP-diacylglycerol--glycerol-3-phosphate 3-phosphatidyltransferase, mitochondrial (PGS1); EC 2.7.8.5
6. Water + PGP(i-12:0/a-21:0) => Phosphate + PG(i-12:0/a-21:0); enzyme: Phosphatidylglycerophosphatase and protein-tyrosine phosphatase 1 (PTPMT1)
7. CDP-DG(i-12:0/i-16:0) + PG(i-12:0/a-21:0) => Cytidine monophosphate + CL(i-12:0/a-21:0/i-12:0/i-16:0); enzyme: Cardiolipin synthase (CRLS1)

Linked pathways
Glycolysis via Dihydroxyacetone phosphate

References
PMID 16678169, PMID 21173190, PMID 22409430, PMID 18238778, PMID 16460752, PMID 24549054, PMID 7772607, PMID 14702039, PMID 17974005